One subsystem of OptFlux repository model iMM904, a genome-scale metabolic model of Saccharomyces cerevisiae S288C: 13 reactions and 14 genes.

1. 5 aminolevulinate synthase, EC 2.3.1.37
   Glycine + H + Succinyl CoA -> 5 Amino 4 oxopentanoate + CO2 + CoA  (mitochondria)
   Genes: HEM1

2. porphobilinogen synthase, EC 4.2.1.24
   2 5 Amino 4 oxopentanoate -> H + 2 H2O + Porphobilinogen  (cytosol)
   Genes: HEM2

3. hydroxymethylbilane synthase, EC 4.3.1.8
   H2O + 4 Porphobilinogen -> Hydroxymethylbilane + 4 Ammonium  (cytosol)
   Genes: HEM3

4. uroporphyrinogen III synthase, EC 4.2.1.75
   Hydroxymethylbilane -> H2O + Uroporphyrinogen III  (cytosol)
   Genes: HEM4

5. uroporphyrinogen methyltransferase, EC 2.1.1.107
   2 S Adenosyl L methionine + Uroporphyrinogen III -> 2 S Adenosyl L homocysteine + dihydrosirohydrochlorin + H  (cytosol)
   Genes: MET1

6. sirohydrochlorin dehydrogenase
   dihydrosirohydrochlorin + NADP+ -> H + Nicotinamide adenine dinucleotide phosphate reduced + sirohydrochlorin  (cytosol)
   Genes: MET8

7. sirohydrochlorin ferrochetalase, EC 4.99.1.4
   Fe2 + sirohydrochlorin -> 3 H + Siroheme  (cytosol)
   Genes: MET8

8. uroporphyrinogen decarboxylase uroporphyrinogen III, EC 4.1.1.37
   4 H + Uroporphyrinogen III -> 4 CO2 + Coproporphyrinogen III  (cytosol)
   Genes: HEM12

9. coproporphyrinogen oxidase O2 required, EC 1.3.3.3
   Coproporphyrinogen III + 2 H + O2 -> 2 CO2 + 2 H2O + Protoporphyrinogen IX  (cytosol)
   Genes: HEM13

10. protoporphyrinogen oxidase mitochondrial, EC 1.3.3.4
   3 O2 + 2 Protoporphyrinogen IX -> 6 H2O + 2 Protoporphyrin  (mitochondria)
   Genes: HEM14

11. Ferrochelatase mitochondrial, EC 4.99.1.1
   Fe2 + Protoporphyrin -> 2 H + Protoheme  (mitochondria)
   Genes: HEM15

12. Heme O synthase mitochondrial, EC 2.5.1.-
   Farnesyl diphosphate + H2O + Protoheme -> Heme O + Diphosphate  (mitochondria)
   Genes: COX10

13. Heme O monooxygenase mitochondrial
   Heme O + Nicotinamide adenine dinucleotide reduced + O2 -> H2O + Heme A + NAD+  (mitochondria)
   Genes: ARH1 and COX15 and YAH1

Genes: HEM1, HEM13, HEM15, ARH1, COX15, YAH1, COX10, HEM3, HEM2, HEM14, MET8, MET1, HEM4, HEM12

Subsystem: Porphyrin and Chlorophyll Metabolism